SRR9274829.asm1 (Gibbons-Lab/2021_microbiome_course_data), a genome-scale metabolic model of an organism or community that the file does not name: subsystems with one or two reactions
The model file names no subsystems; reactions are grouped by the subsystem or pathway that their identifiers have in BiGG, VMH, KEGG or MetaCyc, so a group may be only a fragment of its pathway.

Pantothenate and CoA biosynthesis
1. 2-dehydropantoate formaldehyde-lyase (3-methyl-2-oxobutanoate-forming) (2DHPFALDL), EC 2.1.2.11, 4.1.2.12
   2-Dehydropantoate <=> 3-Methyl-2-oxobutanoate + Formaldehyde  (cytosol)

Ubiquinone and other terpenoid-quinone biosynthesis
1. 2 succinyl 6 hydroxy 2 4 cyclohexadiene 1 carboxylate synthase (2S6HCCi), EC 2.2.1.9, 2.5.1.64, 4.1.1.71, 4.1.3.-, 4.2.99.20
   2-Oxoglutarate + H+ + Isochorismate <=> 2-Succinyl-6-hydroxy-2,4-cyclohexadiene-1-carboxylate + CO2 + Pyruvate  (cytosol)
2. R05611 (OPP)
   All-trans-Heptaprenyl diphosphate + Isopentenyl diphosphate => All-trans-Octaprenyl diphosphate + Diphosphate  (cytosol)

Aromatic Compounds Degradation, B Ketoadipate pathway
1. 3-oxoadipate CoA-transferase (3OADPCOAT), EC 2.8.3.6
   3-Oxoadipate + Succinyl-CoA => 3-Oxoadipyl-CoA + Succinate  (cytosol)

Benzoate degradation
1. 3-oxoadipyl-CoA thiolase (3OXCOAT), EC 2.3.1.16, 2.3.1.174
   CoA + 3-Oxoadipyl-CoA => Acetyl-CoA + Succinyl-CoA  (cytosol)

Urea cycle and metabolism of amino groups
1. 4-Aminobutyraldehyde:NAD+ oxidoreductase (4ABUTD), EC 1.2.1.3
   4-Aminobutanal + H2O + NADP+ <=> 4-Aminobutanoate + 2 H+ + NADPH  (cytosol)
   Genes: k141_0_39

Aromatic Acid Breakdown
1. Aldehyde dehydrogenase  4 hydroxyphenylacetaldehyde  NAD (4HALDD), EC 1.2.1.53
   4-Hydroxyphenylacetaldehyde + H2O + NAD+ <=> 4-Hydroxyphenylacetate + 2 H+ + NADH  (cytosol)
   Genes: k141_0_39

Aminosugars metabolism
1. Phosphoacetylglucosamine mutase (ACGAMPM), EC 5.4.2.3
   N-Acetyl-D-glucosamine 6-phosphate <=> N-Acetyl-D-glucosamine 1-phosphate  (cytosol)
   Genes: k141_0_105

Riboflavin metabolism
1. Acid phosphatase (FMN) (ACP1_FMN), EC 3.1.3.102, 3.1.3.2
   FMN C17H19N4O9P + H2O => Phosphate + Riboflavin C17H20N4O6  (cytosol)
   Genes: k141_33_59
2. Diaminohydroxyphosphoribosylaminopyrimidine deaminase (DHPPDA)
   2 5 Diamino 6 hydroxy 4 5 phosphoribosylamino pyrimidine + H2O + H+ => 5-Amino-6-(5'-phosphoribosylamino)uracil + Ammonium  (cytosol)
   Genes: k141_7_18

Selenoamino acid metabolism
1. O3-Acetyl-L-serine acetate-lyase (adding hydrogen sulfide), cytosol (ACSERL), EC 2.5.1.47
   O-Acetyl-L-serine + Selenide => Acetate + Selenocysteine  (cytosol)
   Genes: k141_0_73
2. Selenocysteine lyase (nadph) (SELCYSLY3)
   NADPH + Selenocysteine => L-Alanine + NADP+ + Selenide  (cytosol)
   Genes: k141_27_230

Alternate Carbon, Butanediol Metabolism
1. Acetoin dehydrogenase (ACTD2)
   R Acetoin + CoA + NAD+ => Acetaldehyde + Acetyl-CoA + H+ + NADH  (cytosol)
   Genes: k141_13_30

Pyruvate Met
1. Acylphosphatase (2) (ACYP_2), EC 3.6.1.7
   Acetyl phosphate + H2O => Acetate + H+ + Phosphate  (cytosol)
   Genes: k141_44_46

Lysine biosynthesis
1. E N-acetyl-L,L-diaminopimelate aminotransferase (ADAPAT), EC 2.6.1.-
   L-Glutamate + N-Acetyl-L-2-amino-6-oxopimelate <=> 2-Oxoglutarate + N6-Acetyl-LL-2,6-diaminoheptanedioate  (cytosol)
   Genes: k141_27_21
2. N-acetyl-L,L-diaminopimelate deacetylase (DAPDA), EC 3.5.1.47
   H2O + N6-Acetyl-LL-2,6-diaminoheptanedioate <=> LL-2,6-Diaminoheptanedioate + Acetate  (cytosol)
   Genes: k141_27_133

aminophosphonate metabolism
1. 2 aminoethylphosphonate pyruvate transaminase (AEPPYRTA), EC 2.6.1.37
   2-Aminoethylphosphonate + Pyruvate => Phosphonoacetaldehyde + L-Alanine + H+  (cytosol)

Coenzymes and prosthetic groups
1. 4 amino 5 hydroxymethyl 2 methylpyrimidine synthetase (AHMMPS_1)
   5-amino-1-(5-phospho-D-ribosyl)imidazole + H2O => 4-Amino-5-hydroxymethyl-2-methylpyrimidine + Glycolaldehyde + 0.5 O2 + Phosphate  (cytosol)
   Genes: k141_47_13

Amino acid metabolism: Cysteine and Methionine metabolism
1. O-aceytlhomoserine thiol lyase (AHSERL2_1)
   O Acetyl L homoserine + Hydrogen sulfide => Acetate + L-Homocysteine + H+  (cytosol)
   Genes: k141_27_155

IMP Biosynthesis
1. Phosphoribosylaminoimidazole carboxylase (AIRCr), EC 4.1.1.21
   5-amino-1-(5-phospho-D-ribosyl)imidazole + CO2 <=> 5-amino-1-(5-phospho-D-ribosyl)imidazole-4-carboxylate + H+  (cytosol)
   Genes: k141_0_44 or k141_0_45 or (k141_0_44 and k141_0_45)

Stickland Reaction
1. Branched-chain-amino-acid transaminase (ILETA2)
   (S)-3-Methyl-2-oxopentanoate + L-Glutamate <=> 2-Oxoglutarate + L-Isoleucine  (cytosol)
   Genes: k141_27_247
2. D-alanine transaminase (ALATA_D), EC 2.6.1.21
   2-Oxoglutarate + D-Alanine <=> D-Glutamate + Pyruvate  (cytosol)
   Genes: k141_40_33

Glycerolipid metabolism
1. Alcohol dehydrogenase  glycerol  NADP (ALCD19y), EC 1.1.1.2, 1.1.1.21, 1.1.1.372, 1.1.1.72
   D-Glyceraldehyde + H+ + NADPH <=> Glycerol + NADP+  (cytosol)
   Genes: k141_0_27 or k141_12_1 or k141_22_7 or k141_33_145 or k141_33_53
2. D-Glyceraldehyde dehydrogenase (GLYALDDr), EC 1.2.1.3
   D-Glyceraldehyde + H2O + NAD+ => (R)-Glycerate + 2 H+ + NADH  (cytosol)
   Genes: k141_0_39

Lysine degradation
1. ALDH_1
   H2O + (S)-Methylmalonate semialdehyde + NAD+ <=> 2 H+ + Methylmalonate + NADH  (cytosol)

Other Amino Acid Metabolism
1. Amidase (AMID4), EC 3.5.1.4
   Acetamide + H2O => Acetate + Ammonium  (cytosol)
   Genes: k141_13_23 or k141_32_122
2. Choline dehydrogenase (CHOLD), EC 1.1.1.1
   Choline + NAD+ => Betaine aldehyde + H+ + NADH  (cytosol)
   Genes: k141_33_145 or k141_33_53

Phenylalanine, tyrosine and tryptophan biosynthesis
1. Anthranilate synthase 2 (ANS2), EC 4.1.3.27
   Chorismate + Ammonium => Anthranilate + H2O + H+ + Pyruvate  (cytosol)
   Genes: k141_24_20 or k141_40_77 or (k141_24_20 and k141_40_77)

beta-Alanine metabolism
1. B alanine pyruvate aminotransferase (APATr), EC 2.6.1.18
   Beta-Alanine + Pyruvate <=> L-Alanine + Malonate semialdehyde  (cytosol)
   Genes: k141_24_49

Cofactor and Prosthetic Group Biosynthesis, Pantothenate and CoA Biosynthesis
1. ATP:pantetheine-4'-phosphate adenylyltransferase (APPAT), EC 2.7.7.3
   ATP + H+ + Pantetheine 4'-phosphate => Dephospho-CoA + Diphosphate  (cytosol)
   Genes: k141_25_6

Alternate Carbon and Nitrogen source, Dipeptide Metabolism
1. Beta Alaninamide amidohydrolase (BALAMDAH)
   Beta Alaninamide + H2O => Beta-Alanine + Ammonium  (cytosol)
   Genes: k141_13_23

Cell Envelope Biosynthesis, Cellulose Metabolism
1. Beta glucosidase  periplasmic (BGLApp)
   Cellobiose + H2O => 2 D-Glucose  (periplasm)
   Genes: k141_17_34

Carbon metabolism
1. MNXR26399 (COCO2)
   Carbon monoxide + 2 Oxidized ferredoxin + H2O <=> CO2 + 2 Reduced ferredoxin + 2 H+  (cytosol)

Alternate Carbon and Nitrogen source, Ectoine Metabolism
1. DABA aminotransferase (DABAAT2)
   L-2,4-Diaminobutanoate + 2-Oxoglutarate + H+ <=> L-Aspartate 4-semialdehyde + L-Glutamate  (cytosol)
   Genes: k141_24_49

One carbon pool by folate
1. Dihydrofolate reductase (NAD+) (DHFR2i), EC 1.5.1.3
   7,8-Dihydrofolate + H+ + NADH => NAD+ + 5,6,7,8-Tetrahydrofolate  (cytosol)
   Genes: k141_33_61
2. Glycine cleavage complex (GCCb), EC 2.1.2.10
   S Aminomethyldihydrolipoylprotein CH6NS2X + 5,6,7,8-Tetrahydrofolate => Dihydrolipolprotein H2S2X + 5,10-Methylenetetrahydrofolate + Ammonium  (cytosol)

Alternate Carbon, Ascorbate and Aldarate Metabolism
1. 2 5 diketo D gluconate reductase (DKGLCNR3)
   2,5-diketo-D-gluconate + H+ + NADPH => 2-Dehydro-D-gluconate + NADP+  (cytosol)
   Genes: k141_12_1
2. Glucoronate dehydrogenase (GLCURDH)
   D-Glucuronate + H2O + NAD+ <=> D-Glucarate + 2 H+ + NADH  (cytosol)

Pyrimidine catabolism
1. Dihydrouracil dehydrogenase (NADP) (DURAD), EC 1.3.1.2
   5,6-dihydrouracil + NADP+ <=> H+ + NADPH + Uracil  (cytosol)
   Genes: k141_40_194 or (k141_40_194 and k141_5_12)

Methionine Salvage
1. Enolase-phosphatase E1 (ENOPH), EC 3.1.3.77
   2,3-diketo-5-methylthio-1-phosphopentane + H2O => 1,2-Dihydroxy-5-(methylthio)pent-1-en-3-one + Phosphate  (cytosol)

Membrane bioenergetics
1. FMN reductase  NADPH dependent (FMNRy)
   FMN C17H19N4O9P + H+ + NADPH => Flavin mononucleotide reduced C17H21N4O9P + NADP+  (cytosol)

Cholesterol metabolism
1. Farnesyltranstransferase (FRTT), EC 2.5.1.29
   Farnesyl diphosphate + Isopentenyl diphosphate => Geranylgeranyl diphosphate + Diphosphate  (cytosol)
   Genes: k141_40_28 or k141_47_27
2. Hydroxymethylglutaryl CoA synthase (HMGCOAS), EC 2.3.3.10
   Acetoacetyl-CoA + Acetyl-CoA + H2O => CoA + H+ + Hydroxymethylglutaryl CoA  (cytosol)

Energy Production and Conversion
1. Glyceraldehyde-3-phosphate dehydrogenase (GAPD_1)
   Glyceraldehyde 3-phosphate + NAD+ + Phosphate => 3-Phospho-D-glyceroyl phosphate + NADH + H+  (cytosol)
   Genes: k141_15_39
2. D-ribulokinase (reversible) (RBK_Dr_1)
   ATP + D-Ribulose => ADP + D-Ribulose 5-phosphate + H+  (cytosol)

Glucan Metabolism
1. Glucan hydrolysis by beta-1,4- and beta-1,3 glucosidase (GLS)
   Beta-1,3/1,4-glucan (Barley, n=4, Glc beta1->3,4 Glc) + 3 H2O => 4 D-Glucose  (cytosol)
   Genes: k141_17_34 or k141_19_8
2. Glucan hydrolysis by beta-1,4- and beta-1,3 glucosidase (GLS2)
   Beta-1,3/1,4-glucan (Barley, n=6, Glc beta1->3,4 Glc) + 5 H2O => 6 D-Glucose  (cytosol)
   Genes: k141_17_34 or k141_19_8

Calvin cycle/Pentose phosphate pathway
1. Glyoxalase I; Ni-dependent (GLYOX_1), EC 4.4.1.5
   (R)-S-Lactoylglutathione <=> Reduced glutathione + Methylglyoxal  (cytosol)
2. Phosphoketolase (fructose-6-phosphate utilizing) (PKETF)
   D-Fructose 6-phosphate + Phosphate => Acetyl phosphate + D-Erythrose 4-phosphate + H2O  (cytosol)
   Genes: k141_27_127

Glutathione metabolism
1. Glutathione peridoxase (GTHPi), EC 1.11.1.9
   2 Reduced glutathione + Hydrogen peroxide => Oxidized glutathione + 2 H2O  (cytosol)
   Genes: k141_24_42

Lipids
1. 3 hydroxyacyl CoA dehydrogenase (HACOADr)
   3-Hydroxy-2-methylpropanoate + NAD+ => H+ + S Methylmalonate semialdehyde + NADH  (cytosol)
2. B-ketoacyl synthetase (n-C14:0) (KAS2), EC 2.3.1.41
   Acetyl-CoA + 17 H+ + 6 Malonyl CoA + 12 NADPH => 6 CO2 + 7 CoA + 5 H2O + 12 NADP+ + Tetradecanoate (n-C14:0)  (cytosol)
   Genes: k141_32_27

Phenylacetyl-CoA pathway
1. 3-hydroxyadipyl-CoA dehydrogenase (HADPCOADH)
   (3S)-3-Hydroxyadipyl-CoA => Hydrogen + 3-Oxoadipyl-CoA  (cytosol)
   Genes: k141_47_67

Sulfite metabolism
1. 3-Mercaptopyruvate:Cyanide Sulfurtransferase (HMR_6515)
   Mercaptopyruvate + Sulfite => Pyruvate + Thiosulfate  (cytosol)

Aromatic Compounds Degradation, Toluene Pathway
1. 4-hydroxy-2-oxopentanoate aldolase(p-xylene) (HOPNTAL2), EC 4.1.2.n4, 4.1.3.39, 4.1.3.43
   4-Hydroxy-2-oxohexanoic acid => Propanal + Pyruvate  (cytosol)

Citrate cycle (TCA cycle)
1. Isocitrate dehydrogenase (NAD) (ICDHx), EC 1.1.1.286, 1.1.1.41
   Isocitrate + NAD+ <=> 2-Oxoglutarate + CO2 + NADH  (cytosol)
   Genes: k141_16_19

Fatty acid elongation
1. B-ketoacyl synthetase (palmitate, n-C16:0) (KAS8), EC 2.3.1.41, 2.3.1.85
   Acetyl-CoA + 20 H+ + 7 Malonyl CoA + 14 NADPH => 7 CO2 + 8 CoA + 6 H2O + Hexadecanoate (n-C16:0) + 14 NADP+  (cytosol)
   Genes: k141_32_27

L-alpha-aminoadipic acid (L-AAA) biosynthesis
1. R00457 (LAT)
   2-Oxoglutarate + L-Lysine <=> L 2 Aminoadipate 6 semialdehyde + L-Glutamate  (cytosol)

Laminarine Metabolism
1. Laminaribiase (LMN2)
   H2O + Laminaribiose => 2 D-Glucose  (cytosol)
   Genes: k141_17_34 or k141_19_8

Mannan Metabolism
1. Mannase (MANA2)
   H2O + Mannotriose (beta-1,4) => D-Mannose + Mannobiose (beta-1,4)  (cytosol)
2. Mannase (MANA1)
   H2O + Mannobiose (beta-1,4) => 2 D-Mannose  (cytosol)

Alternate Carbon
1. Manose epimerase (MANE)
   D-Mannose <=> D-Glucose  (cytosol)
   Genes: k141_38_17

Terpenoid backbone biosynthesis
1. MECDPDH4E
   2-C-methyl-D-erythritol 2,4-cyclodiphosphate + Reduced ferredoxin + H+ <=> Oxidized ferredoxin + 1-hydroxy-2-methyl-2-(E)-butenyl 4-diphosphate + H2O  (cytosol)
   Genes: k141_47_30
2. 2C-methyl-D-erythritol 2,4 cyclodiphosphate dehydratase (MECDPDH_syn)
   2-C-methyl-D-erythritol 2,4-cyclodiphosphate + NADPH => 1-hydroxy-2-methyl-2-(E)-butenyl 4-diphosphate + H2O + NADP+  (cytosol)
   Genes: k141_47_30

Cysteine and methionine metabolism
1. METRR
   L-Methionine <=> D-Methionine  (cytosol)

Inositol phosphate metabolism
1. 1D-myo-inositol-3-phosphate lyase (isomerizing) (MI3PS), EC 5.5.1.4
   D-Glucose 6-phosphate <=> 1D-myo-Inositol 3-phosphate  (cytosol)
2. 1D-myo-Inositol 3-phosphate phosphohydrolase (MI3PP), EC 3.1.3.25
   H2O + 1D-myo-Inositol 3-phosphate => Myo-Inositol + Phosphate  (cytosol)
   Genes: k141_19_31

Propanoate metabolism
1. (S)-Methylmalonate semialdehyde:NAD+ oxidoreductase (CoA-propanoylating) (MMTSAO), EC 1.2.1.27
   CoA + (S)-Methylmalonate semialdehyde + NAD+ => CO2 + NADH + Propanoyl-CoA  (cytosol)
2. Propionyl-CoA carboxylase (PPCOAC), EC 6.4.1.3
   ATP + Bicarbonate + Propanoyl-CoA => ADP + H+ + (S)-Methylmalonyl-CoA + Phosphate  (cytosol)
   Genes: k141_38_8 or (k141_38_7 and k141_38_8)

Mannitol Metabolism
1. Mannitol dehydrogenase (fructose) (MNLDH2), EC 1.1.1.11, 1.1.1.67
   D-Mannitol + NAD+ => D-Fructose + H+ + NADH  (cytosol)
   Genes: k141_33_153
2. Mannitol dehydrogenase (MNLDHr), EC 1.1.1.255
   D-Mannitol + NAD+ <=> H+ + D-Mannose + NADH  (cytosol)
   Genes: k141_33_153

Sulfur metabolism
1. Metanesulfonate reductase  NADPH2 (MSULR), EC 1.8.2.2
   Methanethiol + 3 H2O + 3 NADP+ <=> 4 H+ + Methanesulfonate + 3 NADPH  (cytosol)
2. PAPSSH, EC 3.6.2.2
   2 H+ + Adenosine 3',5'-bisphosphate + Sulfate <=> H2O + 3'-Phosphoadenylyl sulfate  (cytosol)

Channel-type facilitator
1. Nitrite transport, extracellular (NARK)
   Nitrite [cytosol] <=> Nitrite [extracellular space]
2. Cation Diffusion Facilitator (Cdf) Tcdb:2.A.4.2.3 (r2465_1)
   Zinc [extracellular space] => Zinc [cytosol]
   Genes: k141_40_50

Other
1. Ammomnium proton dissociation (NH3c)
   H+ + Ammonia <=> Ammonium  (cytosol)
   Genes: none (spontaneous)

NO3 transport
1. Nitrate transport, extracellular (NO3t)
   Nitrate [extracellular space] <=> Nitrate [cytosol]

Biomass and maintenance functions
1. Nucleoside-triphosphatase (ATP) (NTP1), EC 3.6.1.15, 3.6.1.3, 3.6.1.5, 3.6.1.8, 3.6.3.1, 3.6.3.10, 3.6.3.11, 3.6.3.12, 3.6.3.14, 3.6.3.15, 3.6.3.16, 3.6.3.17, 3.6.3.18, 3.6.3.19, 3.6.3.2, 3.6.3.20, 3.6.3.21, 3.6.3.22, 3.6.3.23, 3.6.3.24, 3.6.3.25, 3.6.3.26, 3.6.3.27, 3.6.3.28, 3.6.3.29, 3.6.3.3, 3.6.3.30, 3.6.3.31, 3.6.3.32, 3.6.3.33, 3.6.3.34, 3.6.3.35, 3.6.3.36, 3.6.3.37, 3.6.3.38, 3.6.3.39, 3.6.3.4, 3.6.3.40, 3.6.3.41, 3.6.3.42, 3.6.3.43, 3.6.3.44, 3.6.3.46, 3.6.3.47, 3.6.3.48, 3.6.3.49, 3.6.3.5, 3.6.3.50, 3.6.3.51, 3.6.3.52, 3.6.3.53, 3.6.3.54, 3.6.3.6, 3.6.3.7, 3.6.3.8, 3.6.3.9, 3.6.4.1, 3.6.4.10, 3.6.4.11, 3.6.4.12, 3.6.4.13, 3.6.4.2, 3.6.4.3, 3.6.4.4, 3.6.4.5, 3.6.4.6, 3.6.4.7, 3.6.4.8, 3.6.4.9
   ATP + H2O => ADP + H+ + Phosphate  (cytosol)
   Genes: k141_32_20
2. ATP maintenance requirement (ATPM), EC 3.6.1.15, 3.6.1.3, 3.6.1.5
   ATP + H2O => ADP + H+ + Phosphate  (cytosol)

Nitrite metabolism
1. NTRARz
   Nitrate + Reduced thioredoxin => H2O + Nitrite + Oxidized thioredoxin  (cytosol)
   Genes: k141_24_42

ORN transport
1. Ornithine transport via ABC system (ORNabc), EC 3.6.3.21
   ATP [cytosol] + H2O [cytosol] + Ornithine [extracellular space] => ADP [cytosol] + H+ [cytosol] + Ornithine [cytosol] + Phosphate [cytosol]
   Genes: k141_47_50

TCA cycle
1. Pyruvate carboxylase (PC), EC 6.4.1.1
   ATP + Bicarbonate + Pyruvate => ADP + H+ + Oxaloacetate + Phosphate  (cytosol)
   Genes: k141_38_7
2. Pyruvate dehydrogenase (dihydrolipoamide dehydrogenase) reversible (PDHcr), EC 1.8.1.4
   Dihydrolipoamide + NAD+ => H+ + Lipoamide + NADH  (cytosol)
   Genes: k141_27_8 or k141_33_98

Gluconeogenesis
1. Pyruvate dehydrogenase (lipoamide) (PDHa), EC 1.2.4.1
   H+ + Lipoamide + Pyruvate => S-Acetyldihydrolipoamide + CO2  (cytosol)
   Genes: k141_33_98
2. Pyruvate dehydrogenase (dihydrolipoamide) reversible (PDHbr), EC 2.3.1.12, 2.3.1.168
   S-Acetyldihydrolipoamide + CoA <=> Acetyl-CoA + Dihydrolipoamide  (cytosol)

Phenylalanine metabolism
1. Phenethylamine oxidase (PEAMNO), EC 1.4.3.21, 1.4.3.22, 1.4.3.4, 1.4.3.6
   H2O + O2 + Phenethylamine => Hydrogen peroxide + Ammonium + Phenylacetaldehyde  (cytosol)

Aromatic Compounds Degradation, Phenylacetyl CoA Catabolom
1. Phenethylamine pqq  oxidoreductase  deaminating (PEAMNO2pp)
   H2O + Phenethylamine + Pyrroloquinoline-quinone => Ammonium + Phenylacetaldehyde + Reduced pyrroloquinoline-quinone  (periplasm)

Pyruvate metabolism/TCA Reactions
1. Phosphoenolpyruvate carboxylase (PEPC)
   Bicarbonate + Phosphoenolpyruvate => Oxaloacetate + Phosphate  (cytosol)
   Genes: k141_24_34

Phosphonate and phosphate metabolism
1. PHHL2
   Phosphonoacetaldehyde + H2O + H+ + NAD+ => NADH + Phosphonoacetate  (cytosol)
   Genes: k141_0_39
2. PHHL
   H2O + Phosphonoacetate <=> Acetate + 3 H+ + Phosphate  (cytosol)

Inorganic polyphosphates metabolism
1. Polyphosphate utilization  GDP dependent (PPK50_B)
   47 GDP + Polyphosphate 50 => 47 GTP + Inorganic triphosphate  (cytosol)
   Genes: k141_30_36
2. Polyphosphate kinase  PolyP synthesis (PPK50r)
   47 ATP + Inorganic triphosphate <=> 47 ADP + Polyphosphate 50  (cytosol)
   Genes: k141_30_36

Translation
1. Pseudouridylate synthase (PSUDS)
   Alpha-D-Ribose 5-phosphate + Uracil => H2O + Pseudouridine 5 phosphate  (cytosol)
   Genes: k141_0_92 or k141_47_4

Raffinose Metabolism
1. Raffinose hydrolyzing enzyme (RAFH), EC 3.2.1.26
   H2O + Raffinose => D-Fructose + Melibiose  (cytosol)
   Genes: k141_47_23

Alternate Carbon source
1. Raffinose hydrolase (RAFHpp), EC 3.2.1.26
   H2O + Raffinose => D-Fructose + Melibiose  (periplasm)
   Genes: k141_47_23

Oxidoreduction of electron transfer metabolites
1. Succinyl-coA reductase (NADPH) (SSCOARy), EC 1.2.1.76
   H+ + NADPH + Succinyl-CoA <=> CoA + NADP+ + Succinic semialdehyde  (cytosol)
   Genes: k141_33_145

Thiamin Biosynthesis
1. THZSN
   L-Cysteine + 1-deoxy-D-xylulose + L-Tyrosine => 4-Hydroxy-benzyl alcohol + 4-Methyl-5-(2-hydroxyethyl)-thiazole + CO2 + H2O + 2 H+ + Ammonium + Pyruvate  (cytosol)
   Genes: k141_27_28

Aminosugar metabolism
1. UDP-N-acetyl-D-glucosamine 2-epimerase (Hydrolysis) (UAG2EMA), EC 3.2.1.183, 5.1.3.14, 5.1.3.7
   H2O + UDP-N-acetyl-D-glucosamine <=> N-Acetyl-D-mannosamine + H+ + UDP  (cytosol)
   Genes: k141_33_16
2. UDP-N-acetylglucosamine 4-epimerase (UAG4Ei), EC 5.1.3.2, 5.1.3.7
   UDP-N-acetyl-D-glucosamine <=> UDP-N-acetyl-D-galactosamine  (cytosol)
   Genes: k141_33_82

Peptidoglycan Metabolism
1. UDP-N-acetylglucosamine-N-acetylmuramyl-(pentapeptide)pyrophosphoryl-undecaprenol N-acetylglucosamine transferase (UAGPT2), EC 2.4.1.227
   Undecaprenyl-diphospho-N-acetylmuramoyl-L-alanyl-gamma-D-glutamyl-L-lysyl-D-alanyl-D-alanine + UDP-N-acetyl-D-glucosamine => H+ + Undecaprenyl-diphospho-N-acetylmuramoyl-(N-acetylglucosamine)-L-alanyl-gamma-D-glutamyl-L-lysyl-D-alanyl-D-alanine + UDP  (cytosol)
   Genes: k141_44_16